blankName (saracardoso/Metabolic_Models): Miscellaneous
Organism: Homo sapiens
53 reactions and 68 genes.

- CO2 + H2O → carbonate in the extracellular. MAR05407 (EC 4.2.1.1), encoded by CA12 or CA2 or CA9 or CA14 or CA6 or CA1 or NAE1 or CA3 or CA4 or CA7 or CA5B or CA5A or CA8 or CA13. PMID 10938543, 11493685, 12713833, 12747791, 14640555, 17259996, 17504134, 17826101, 7011879, 7672338. Closed in the default model.
- carbonate → H+ + HCO3- in the extracellular. MAR05409, no gene assigned. Closed in the default model.
- CO2 + H2O → H+ + HCO3- in the cytosol. MAR03955 (EC 4.2.1.1), encoded by CA12 or CA2 or CA9 or CA14 or CA6 or CA1 or NAE1 or CA3 or CA4 or CA7 or CA5B or CA5A or CA8 or CA13. Closed in the default model.
- H+ + HCO3- → carbonate in the cytosol. MAR08749, no gene assigned. Closed in the default model.
- 2 H2O2 → 2 H2O + O2 in the peroxisome. MAR03984 (EC 1.11.1.6), encoded by CAT or ABTB2. PMID 12054464, 1657986.
- H2O2 + methanol → formaldehyde + 2 H2O in the cytosol. MAR04201 (EC 1.11.1.6, 1.11.1.7), encoded by PRDX6 or EPX or CAT or PXDN or PXDNL or LPO. PMID 12054464. Closed in the default model.
- methanol + NAD+ → formaldehyde + H+ + NADH in the cytosol. MAR04202 (EC 1.1.1.244), encoded by ADHFE1 or ADH6 or PTGR3 or ADH1A or ADH7 or ADH1B or ADH5 or ADH4 or ADH1C. Closed in the default model.
- NH4+ ⇌ H+ + NH3 in the cytosol. MAR05127, no gene assigned.
- NH4+ → H+ + NH3 in the extracellular. MAR05128, no gene assigned. Closed in the default model.
- H2O + triphosphate → H+ + Pi + PPi in the cytosol. MAR05363 (EC 3.6.1.25), no gene assigned. PMID 11278456.
- CO2 + H2O → carbonate in the cytosol. MAR05406 (EC 4.2.1.1), encoded by CA12 or CA2 or CA9 or CA14 or CA6 or CA1 or NAE1 or CA3 or CA4 or CA7 or CA5B or CA5A or CA8 or CA13. PMID 10938543, 11493685, 12713833, 12747791, 14640555, 17259996, 17504134, 17826101, 7011879, 7672338. Closed in the default model.
- H2O + PPi → H+ + 2 Pi in the nucleus. MAR07794, encoded by LHPP or PPA2 or PRUNE1 or PPA1. Closed in the default model.
- H2O + triphosphate → H+ + Pi + PPi in the mitochondria. MAR08617, no gene assigned.
- H+ + HCO3- → carbonate in the mitochondria. MAR08750, no gene assigned. Closed in the default model.
- CO2 + H2O → carbonate in the mitochondria. MAR08751 (EC 4.2.1.1), encoded by CA5B or CA5A. Closed in the default model.
- H2O2 + methanol → formaldehyde + 2 H2O in the lysosome. MAR08752 (EC 1.11.1.7, 1.11.1.8, 1.11.2.2), encoded by MPO or TPO or PRDX6 or EPX or LPO. Closed in the default model.
- H+ + NADPH + ubiquinone → NADP+ + ubiquinol in the cytosol. Thioredoxin (Ubiquinone 10) Reductase (NADPH) (EC 1.8.1.9), encoded by TXNRD1. PMID 12435734, 8577704, 8999974. Closed in the default model.
- H+ + NADH + ubiquinone → NAD+ + ubiquinol in the cytosol. Thioredoxin (Ubiquinone 10) Reductase (NADH) (EC 1.8.1.9), encoded by TXNRD1. PMID 12435734, 8577704, 8999974. Closed in the default model.
- 2 ferrocytochrome B5 + 2 H+ + O2 + palmitoyl-CoA → 2 ferricytochrome B5 + 2 H2O + palmitoleoyl-CoA in the cytosol. Steroyl Coenzyme A, Hydrogen-Donor:Oxygen Oxidoreductase Polyunsaturated Fatty Acid Biosynthesis (EC 1.14.19.1), encoded by SCD or SCD5. PMID 15907797, 17530838, 18286258. Closed in the default model.
- 2 ferrocytochrome B5 + 2 H+ + O2 + stearoyl-CoA → 2 ferricytochrome B5 + 2 H2O + oleoyl-CoA in the cytosol. Steroyl Coenzyme A, Hydrogen-Donor:Oxygen Oxidoreductase Polyunsaturated Fatty Acid Biosynthesis (EC 1.14.19.1), encoded by SCD or SCD5. PMID 15907797, 17530838, 18286258. Closed in the default model.
- 3 H2O + 6-[(1S,2R)-1,2-dihydroxy-3-triphosphooxypropyl]-7,8-dihydropterin → dihydroneopterin + 2 H+ + 3 Pi in the extracellular. 2-Amino-4-Hydroxy-6- (Erythro-1, 2, 3-Trihydroxypropyl) Dihydropteridine Triphosphate Phosphohydrolase (Alkaline Optimum) (EC 3.1.3.1), encoded by ALPL. PMID 1730777. Closed in the default model.
- H2O + NAD+ + 3,4-dihydroxymandelaldehyde → 2 H+ + NADH + 3,4-dihydroxymandelate in the mitochondria. 3, 4-Dihydroxymandelaldehyde:NAD+ Oxidoreductase Tyrosine Metabolism (EC 1.2.1.5), encoded by ALDH3B1 or ALDH3A1 or ALDH3B2 or ALDH1A3. PMID 10424772, 11958479, 3466164. Closed in the default model.
- H2O + NADP+ + 3,4-dihydroxymandelaldehyde → 2 H+ + NADPH + 3,4-dihydroxymandelate in the mitochondria. 3, 4-Dihydroxymandelaldehyde:NADP+ Oxidoreductase Tyrosine Metabolism (EC 1.2.1.5), encoded by ALDH3B1 or ALDH3A1 or ALDH3B2 or ALDH1A3. PMID 11790142, 12604221. Closed in the default model.
- H2O + NAD+ + 3-methoxy-4-hydroxyphenylacetaldehyde → 2 H+ + NADH + homovanillate in the mitochondria. 3-Methoxy-4-Hydroxyphenylacetaldehyde:NAD+ Oxidoreductase Tyrosine Metabolism (EC 1.2.1.5), encoded by ALDH3B1 or ALDH3A1 or ALDH3B2 or ALDH1A3. PMID 17379813, 18621017. Closed in the default model.
- H2O + NADP+ + 3-methoxy-4-hydroxyphenylacetaldehyde → 2 H+ + NADPH + homovanillate in the mitochondria. 3-Methoxy-4-Hydroxyphenylacetaldehyde:NADP+ Oxidoreductase Tyrosine Metabolism (EC 1.2.1.5), encoded by ALDH3B1 or ALDH3A1 or ALDH3B2 or ALDH1A3. PMID 1898068. Closed in the default model.
- H2O + NAD+ + 3-methoxy-4-hydroxyphenylglycolaldehyde → 2 H+ + NADH + vanillylmandelate in the mitochondria. 3-Methoxy-4-Hydroxyphenylglycolaldehyde:NAD+ Oxidoreductase Tyrosine Metabolism (EC 1.2.1.5), encoded by ALDH3B1 or ALDH3A1 or ALDH3B2 or ALDH1A3. PMID 17379813, 18621017. Closed in the default model.
- H2O + NADP+ + 3-methoxy-4-hydroxyphenylglycolaldehyde → 2 H+ + NADPH + vanillylmandelate in the mitochondria. 3-Methoxy-4-Hydroxyphenylglycolaldehyde:NADP+ Oxidoreductase Tyrosine Metabolism (EC 1.2.1.5), encoded by ALDH3B1 or ALDH3A1 or ALDH3B2 or ALDH1A3. PMID 17379813, 18621017. Closed in the default model.
- 4 H+ + uroporphyrinogen I ⇌ 4 CO2 + coproporphyrinogen I in the extracellular. Uroporphyrinogen I Carboxy-Lyase (EC 4.1.1.37), encoded by UROD. PMID 17360334.
- cholesterol + (2E)-hexadecenoyl-CoA → cholesterol-ester-palmn + CoA in the endoplasmic reticulum. Sterol O-Acyltransferase (EC 2.3.1.26), encoded by SOAT1 or SOAT2. PMID 2760547, 7822296, 9242919. Closed in the default model.
- sn-glycerol-3-phosphate + (2E)-hexadecenoyl-CoA → 1-acylglycerol-3P-palmn + CoA in the cytosol. Glycerol-3-Phosphate 1-O-Acyltransferase (EC 2.3.1.15), encoded by GPAT3 or GPAT4. PMID 12573444, 17170135, 17389595. Closed in the default model.
- H2O + GM1 → galactose + GM2 in the extracellular. D-Galactosyl-N-Acetyl-D-Galactosaminyl- (N-Acetylneuraminyl)-D- Galactosyl-D-Glucosylceramide Galactohydrolase (EC 3.2.1.23), encoded by GLB1. PMID 12133002, 4475632, 5810070.
- butyryl-CoA + ubiquinone → crotonyl-CoA + ubiquinol in the mitochondria. Acyl-CoA Oxidase (EC 1.3.3.6), encoded by ACOX3 or ACOX1. PMID 17603022, 1774065, 3597357, 6240978, 7876265.
- gamma-linolenoyl-CoA + 4 H+ + 2 malonyl-CoA + 2 NADPH + 2 O2 → 4 CO2 + 2 CoA + dihomo-gamma-linolenoyl-CoA + 2 H2O + 2 NADP+ in the endoplasmic reticulum. Long-Chain-Acyl Coenzyme A Dehydrogenase (EC 2.3.1.86), no gene assigned. Closed in the default model.
- H+ + H2O2 + thiocyanate ⇌ H2O + hypothiocyanite in the extracellular. Dihydrolipoyl Dehydrogenase (EC 1.8.1.4), encoded by LPO. PMID 11013238, 9665099.
- H2O + beta-casomorphin → isoleucine + beta-casomorphin (1-6) in the extracellular. RE0936E, encoded by ACE2. PMID 10969042, 11815627. Closed in the default model.
- H2O + neocasomorphin → isoleucine + neocasomorphin (1-5) in the extracellular. RE0937E (EC 3.1.6.2), encoded by ACE2. PMID 10969042, 11815627. Closed in the default model.
- H2O + apelin-13 → phenylalanine + apelin-(1-12) in the extracellular. RE0938E, encoded by ACE2. PMID 10969042, 11384769, 11815627. Closed in the default model.
- 3 H2O2 + 2 Cyanosulfurous Acid Anion → 6 H+ + 2 H2O + 2 sulfite + 2 Cyanate in the extracellular. Peroxidase (EC 1.11.1.7), encoded by LPO. PMID 11013238.
- H2O + 2,3-cyclic-UMP ⇌ H+ + 3-UMP in the extracellular. 2',3'-Cyclic-Nucleotide 3'-Phosphodiesterase (EC 3.1.4.37), encoded by CNP. PMID 12225906.
- 2 H2O + kinetensin → leucine + phenylalanine + kinetensin 1-7 in the extracellular. Chymase (EC 3.4.21.39), encoded by CMA1. PMID 1800960. Closed in the default model.
- H2O + kinetensin → leucine + kinetensin 1-8 in the extracellular. Carboxypeptidase A (EC 3.4.17.1), encoded by CPA1 or CPA2 or CPA5 or CPA6. PMID 1800960. Closed in the default model.
- H2O + neuromedin N → leucine + neuromedin N(1-4) in the extracellular. Carboxypeptidase A (EC 3.4.17.1), encoded by CPA1 or CPA2 or CPA5 or CPA6. PMID 1309362. Closed in the default model.
- H2O + N-acetyl-seryl-aspartyl-lysyl-proline → N-acetyl-seryl-aspartate + lysyl-proline in the extracellular. Peptidyl-Dipeptidase A (EC 3.4.15.1), encoded by ACE2 or ACE. PMID 11244003. Closed in the default model.
- chloride + H+ + H2O2 ⇌ H2O + hypochlorite in the extracellular. Peroxidase (EC 1.11.1.7), encoded by LPO. PMID 10753880.
- H+ + nitrite + hypochlorite ⇌ H2O + nitryl-chloride in the extracellular. Peroxidase (EC 1.11.1.7), encoded by LPO. PMID 9450756.
- H2O + gamma-CEHC-glucuronide ⇌ H+ + glucuronate + gamma-carboxyethyl-hydroxychroman in the extracellular. Beta-Glucuronidase (EC 3.2.1.31), encoded by KL. PMID 10191290.
- H2O + alpha-CEHC-glucuronide → H+ + glucuronate + 3-carboxy-alpha-chromanol in the extracellular. Beta-Glucuronidase (EC 3.2.1.31), encoded by KL. PMID 10191290, 10690708, 11087858, 11818531. Closed in the default model.
- PAPS + P-Cresol → PAP + P-Cresol Sulfate in the cytosol. P-Cresol Sulfate Formation from P-Cresol, encoded by SULT1A1. PMID 19667173, 22306194. Closed in the default model.
- H+ + OAA → CO2 + pyruvate in the cytosol. Oxaloacetate Decarboxylase, no gene assigned. Closed in the default model.
- de-Fuc form of PA6 (wo peptide linkage) [cytosol] → de-Fuc form of PA6 (wo peptide linkage) [lysosome]. Transport of De-Fuc Form of Pa6, Lysosomal, no gene assigned. Closed in the default model.
- dADP + H2O + oxidized thioredoxin → ADP + thioredoxin in the mitochondria. 2-Deoxyuridine 5-Diphosphate:Oxidized-Thioredoxin 2-Oxidoreductase (EC 1.17.4.1), encoded by (RRM2B and TXN2 and RRM1 and RRM2) or (RRM2B and TXN and RRM1 and RRM2). PMID 5553404, 5671058.
- NADP+ + thioredoxin → H+ + NADPH + oxidized thioredoxin in the mitochondria. NADPH:Oxidized-Thioredoxin Oxidoreductase (EC 1.8.1.9), encoded by TXNRD2 or TXNRD1. PMID 5553404, 5671058.
- dGDP + H2O + oxidized thioredoxin → GDP + thioredoxin in the mitochondria. 2-Deoxyuridine 5-Diphosphate:Oxidized-Thioredoxin 2-Oxidoreductase (EC 1.17.4.1), encoded by (RRM2B and TXN2 and RRM1 and RRM2) or (RRM2B and TXN and RRM1 and RRM2). PMID 5553404, 5671058.